One subsystem of AGORA2 Bacillus licheniformis ATCC 14580, a genome-scale metabolic model of Bacillus licheniformis ATCC 14580, version 2.01: 8 reactions and 7 genes.

1. Lysine biosynthesis AAA pathway 2/AcetylCoA to Lysine
   N2-Acetyl-L-aminoadipyl-delta-phosphate + Nicotinamide adenine dinucleotide phosphate - reduced => N2-Acetyl-L-aminoadipate semialdehyde + Nicotinamide adenine dinucleotide phosphate + hydrogenphosphate  (cytosol)
   Genes: g.649.peg.1072

2. Acetyl-L,L-diaminopimelate aminotransferase, EC 2.6.1.-
   2-Oxoglutarate + N6-Acetyl-LL-2,6-diaminoheptanedioate <=> N Acetyl L 2 amino 6 oxopimelate + L-glutamate  (cytosol)
   Genes: g.649.peg.9

3. N-acetyl-L,L-diaminopimelate deacetylase irreversible
   Water + N6-Acetyl-LL-2,6-diaminoheptanedioate => LL-2,6-Diaminoheptanedioate + Acetate  (cytosol)
   Genes: g.649.peg.131

4. diaminopimelate epimerase, EC 5.1.1.7
   LL-2,6-Diaminoheptanedioate <=> meso-2,6-Diaminoheptanedioate  (cytosol)
   Genes: g.649.peg.2679

5. diaminopimelate decarboxylase, EC 4.1.1.20
   meso-2,6-Diaminoheptanedioate + proton => Carbon dioxide + L-lysine  (cytosol)
   Genes: g.649.peg.1139

6. Lysine 2,3-aminomutase (EC 5.4.3.2)
   L-lysine <=> (3S)-3,6-Diaminohexanoate  (cytosol)
   Genes: g.649.peg.1853

7. lysine decarboxylase, EC 4.1.1.18
   proton + L-lysine => 1,5-Diaminopentane + Carbon dioxide  (cytosol)
   Genes: g.649.peg.649

8. L-2-Amino-6-oxopimelate conversion to 2,3,4,5-Tetrahydrodipicolinate (spontaneous)
   L-2-Amino-6-oxopimelate => Water + proton + 2,3,4,5-Tetrahydrodipicolinate  (cytosol)

Subsystem: Lysine metabolism